5'-deoxyadenosine degradation II in an organism or community that the file does not name
Subsystem of Andres (Talon-Jost/SynCom), a genome-scale metabolic model of an organism or community that the file does not name. It holds 3 reactions and 1 gene.

1. 5-Methylthio-5-deoxy-D-ribose-1-phosphate ketol-isomerase, EC 5.3.1.23
   methylthioribose-1-phosphate <-> methylthioribulose-1-phosphate  (cytosol)
   Genes: gnl_DSMZ_unitig_0_quiver_consensus_4982057_4980984
   KEGG R04420; MetaNetX MNXR101759

2. S-methyl-5-thioribose-1-phosphate isomerase, EC 5.3.1.23
   5-Deoxyribose-1-phosphate <-> 5-deoxy-D-ribulose-1-phosphate-c0  (cytosol)
   Genes: gnl_DSMZ_unitig_0_quiver_consensus_4982057_4980984

3. 5-deoxyribulose-1-phosphate aldolase, EC 4.1.2.62
   5-deoxy-D-ribulose-1-phosphate-c0 <-> Acetaldehyde + Glycerone-phosphate  (cytosol)